KBase model GCF_000062885.1: Lysine biosynthesis
Organism: Saccharopolyspora erythraea NRRL 2338
8 reactions and 7 genes.
The model file names no subsystems; reactions are grouped by the subsystem or pathway that their identifiers have in BiGG, VMH, KEGG or MetaCyc, so a group may be only a fragment of its pathway.

1. rxn03012, EC 3.5.99.-
   L-2-Amino-6-oxopimelate => H2O + H+ + tetrahydrodipicolinate  (cytosol)

2. Succinyl-CoA:2,3,4,5-tetrahydropyridine-2,6-dicarboxylate N-succinyltransferase, EC 2.3.1.117
   CoA + N-Succinyl-L-2-amino-6-oxopimelate => H2O + Succinyl-CoA + tetrahydrodipicolinate  (cytosol)
   Genes: SACE_RS04935 and dapD

3. N-Succinyl-LL-2,6-diaminoheptanedioate amidohydrolase, EC 3.5.1.18
   H2O + N-Succinyl-L-2,6-diaminopimelate <=> Succinate + LL-2,6-Diaminopimelate  (cytosol)
   Genes: dapE

4. LL-2,6-Diaminoheptanedioate 2-epimerase, EC 5.1.1.7
   LL-2,6-Diaminopimelate <=> meso-2,6-Diaminopimelate  (cytosol)
   Genes: dapF

5. UDP-N-acetylmuramoyl-L-alanyl-D-glutamate:(L)-meso-2,6-diaminoheptanedioate gamma-ligase (ADP-forming), EC 6.3.2.13
   ATP + meso-2,6-Diaminopimelate + UDP-N-acetylmuramoyl-L-alanyl-D-glutamate => ADP + Phosphate + H+ + UDP-N-acetylmuramoyl-L-alanyl-D-gamma-glutamyl-meso-2-6-diaminopimelate  (cytosol)
   Genes: SACE_RS28065

6. UDP-N-acetylmuramoyl-L-alanyl-D-glutamyl-meso-2,6-diaminoheptanedioate:D-alanyl-D-alanine ligase(ADP-forming), EC 6.3.2.10, 6.3.2.15
   ATP + Ala-Ala + UDP-N-acetylmuramoyl-L-alanyl-D-gamma-glutamyl-meso-2-6-diaminopimelate => ADP + Phosphate + H+ + UDP-N-acetylmuramoyl-L-alanyl-D-glutamyl-6-carboxy-L-lysyl-D-alanyl- D-alanine  (cytosol)

7. meso-2,6-diaminoheptanedioate carboxy-lyase (L-lysine-forming), EC 4.1.1.20
   H+ + meso-2,6-Diaminopimelate => CO2 + L-Lysine  (cytosol)
   Genes: lysA and SACE_RS35845

8. 2,3,4,5-Tetrahydrodipicolinate:NADP+ oxidoreductase, EC 1.3.1.26
   NADPH + H+ + Dihydrodipicolinate => NADP + tetrahydrodipicolinate  (cytosol)

Genes: dapF, SACE_RS28065, lysA, SACE_RS35845, SACE_RS04935, dapD, dapE